One subsystem of AGORA2 Streptococcus agalactiae BSU252, a genome-scale metabolic model of Streptococcus agalactiae BSU252, version 2.01: 3 reactions and 5 genes.

reaction | equation | compartment | EC | gene rule | PMID
L-ascorbate 6-phosphate lactonase | L-ascorbate-6-phosphate + Water -> 3-keto-L-gulonate-6-phosphate + proton | cytosol | 3.1.1.- | SAG0092_RS116445 | -
galactarate dehydratase | D-Galactarate -> 5-Dehydro-4-deoxy-D-glucarate + Water | cytosol | 4.2.1.42 | SAG0092_RS113835 or WP_000134275.1 or SAG0092_RS111760 | -
L-Gulono-1,4-lactone lactonohydrolase | L-gulono-1,4-lactone + Water <-> L-gulonate + proton | cytosol | - | WP_000240202.1 | -

Genes: SAG0092_RS116445, SAG0092_RS113835, WP_000134275.1, SAG0092_RS111760, WP_000240202.1

Subsystem: Ascorbate and aldarate metabolism